Model Exported from COBRA Toolbox (hongzhonglu/yeast_GEM_multi_omics_analysis): Galactose metabolism
Organism: Saccharomyces cerevisiae S288C
5 reactions and 2 genes.

1. UTP-glucose-1-phosphate uridylyltransferase (r_1084)
   D-glucose 1-phosphate + H+ + UTP ⇌ diphosphate + UDP-D-glucose  (cytoplasm)
   Genes: YHL012W or UGP1
   Note: MetaNetX ID curated (PR #220)

2. ATP:D-tagatose 6-phosphotransferase (r_4393)
   ATP + D-tagatose → ADP + H+ + D-tagatofuranose 6-phosphate  (cytoplasm)

3. D-tagatose 6-phosphate 4-epimerase (r_4394)
   D-tagatofuranose 6-phosphate ⇌ D-fructose 6-phosphate  (cytoplasm)
   Note: added after the Biolog update (PR #149); D-tagatose_C Source

4. a-galactosidase (stachyose) (r_4585)
   H2O + stachyose → D-galactose + raffinose  (cytoplasm)
   Note: metabolites observed in metabolomics data (PR #156)

5. stachyose synthase (r_4586)
   sucrose + stachyose → 2 raffinose  (cytoplasm)
   Note: metabolites observed in metabolomics data (PR #156)

Genes: YHL012W, UGP1